AGORA2 Enterococcus faecium 505, a genome-scale metabolic model of Enterococcus faecium 505: subsystems with one or two reactions

Chlorocyclohexane and chlorobenzene degradation
- 2-Chloro-cis,cis-muconate + H+ <=> Hydrochloric Acid + trans-4-Carboxymethylenebut-2-en-4-olide in the cytosol. 2-chloro-2,5-dihydro-5-oxofuran-2-acetate lyase (decyclizing), encoded by WP_025478277.1.
- 2-Chloro-2,5-dihydro-5-oxofuran-2-acetate <=> 3-Chloro-cis,cis-muconate + H+ in the cytosol. (2R)-2-chloro-2,5-dihydro-5-oxofuran-2-acetate lyase (ring-opening), encoded by WP_025478277.1.

Benzoate degradation
- 2-Hydroxymuconate <=> 4-Oxalocrotonate in the cytosol. 4-oxalocrotonate tautomerase (EC 5.3.2.6), encoded by HMPREF1348_RS08865 or E6A31_RS04380.
- 2-Carboxy-2,5-dihydro-5-oxofuran-2-acetate + H+ => 5-Oxo-4,5-dihydrofuran-2-acetate + CO2 in the cytosol. 4-carboxymuconolactone decarboxylase (EC 4.1.1.44), encoded by WP_002296337.1 or HMPREF1348_RS06610.

Carbon fixation pathways in prokaryotes
- 3-hydroxypropanoyl-CoA(4-) <=> H2O + acryloyl-CoA(4-) in the cytosol. 3-Hydroxypropionyl-CoA hydro-lyase, encoded by WP_002291977.1.

Aminobenzoate degradation
- 4-nitrophenyl phosphate(2-) + H2O => H+ + phosphate + 4-Hydroxynitrobenzene, p-Nitrophenol in the cytosol. 4-Nitrophenyl phosphate phosphohydrolase (EC 3.1.3.1, 3.1.3.2, 3.1.3.41), encoded by WP_002374032.1 or WP_002288584.1.
- Aryl dialkyl phosphate + H2O <=> Dialkyl phosphate + H+ + Phenol in the cytosol. Aryl dialkyl phosphate hydrolase, encoded by HMPREF1348_RS06430 or WP_002400352.1.

Butanoate metabolism
- (S)-2-Acetolactate + H+ => (R)-Acetoin + CO2 in the cytosol. acetolactate decarboxylase (EC 4.1.1.5), encoded by HMPREF1348_RS07880.
- (R)-Acetoin + CoA + NAD+ <=> Acetaldehyde + Acetyl-CoA + H+ + NADH in the cytosol. acetoin dehydrogenase complex (EC 2.3.1.190), no gene assigned.

Zeatin biosynthesis
- O-Acetyl-L-serine + trans-Zeatin <=> Acetate + H+ + Lupinate in the cytosol. O-Acetyl-L-serine acetate-lyase (adding N6-substituted adenine), encoded by WP_002313693.1.

Atrazine degradation
- Biuret + H2O <=> Allophanate + Ammonium in the cytosol. biuret amidohydrolase, encoded by HMPREF1348_RS08485 or HMPREF1348_RS09260 or WP_002373611.1 or WP_002293455.1.
- Biuret + H2O + H+ <=> CO2 + Ammonium + Urea in the cytosol. Biuret amidohydrolase, encoded by HMPREF1348_RS08485 or HMPREF1348_RS09260 or WP_002373611.1 or WP_002293455.1.

C5-branched dibasic acid metabolism
- (3S)-Citryl-CoA <=> Acetyl-CoA + H+ + Oxaloacetate in the cytosol. (3S)-citryl-CoA oxaloacetate-lyase (acetyl-CoA-forming), encoded by WP_002375195.1.
- 2-Oxobutanoate + CO2 <=> H+ + Methyloxaloacetate in the cytosol. methyloxaloacetate carboxy-lyase (2-oxobutanoate-forming), encoded by WP_002374283.1 or HMPREF1348_RS12115.

Toluene degradation
- 4-Methylmuconolactone <=> 3-Methylmuconolactone in the cytosol. 4-Carboxymethyl-4-methylbut-2-en-1,4-olide methylmutase, encoded by WP_002315162.1.

Heme synthesis
- Coproporphyrinogen III + 2 H+ + O2 => 2 CO2 + 2 H2O + Protoporphyrinogen IX in the cytosol. Coproporphyrinogen Oxidase (O2 Required) (EC 1.3.3.3), encoded by HMPREF1348_RS06250.

Heparan sulfate degradation
- H2O + Lactulose => D-Fructose + D-Galactose in the cytosol. B-galactosidase (Lactulose), encoded by 1134806.3.2035_12.peg or 1134806.3.567_14.peg or 1134806.3.568_13.peg.

Geraniol degradation
- Geranyl diphosphate + H2O <=> (3R)-Linalool + Diphosphate in the cytosol. geranyl-diphosphate diphosphate-lyase [(3R)-linalool-forming], encoded by HMPREF1348_RS10255 or WP_002291069.1.
- H2O + NAD+ + trans-Citral <=> Geranic acid + 2 H+ + NADH in the cytosol. geranial:NAD+ oxidoreductase, encoded by WP_002400462.1 or HMPREF1348_RS08700.

tRNA Charging
- ATP + L-glutamate + tRNA (Glu) => AMP + L-Glutamyl-tRNA(Glu) + Diphosphate in the cytosol. Glutamyl-tRNA synthetase (EC 6.1.1.17), encoded by HMPREF1348_RS08415.

Glycosphingolipid metabolism
- gibberellin A1(1-) + H2O => GA2 + D-Galactose in the cytosol. Beta-Galactosidase (EC 3.2.1.23), encoded by WP_002374869.1 or WP_002372879.1 or HMPREF1348_RS13010 or WP_025478314.1.

Arachidonic acid metabolism
- 5(S)-HPETE(1-) + 2 Reduced glutathione => 5(S)-HETE + Oxidized glutathione + H2O in the cytosol. Glutathione Peroxidase (EC 1.11.1.9), encoded by WP_002308095.1.

Biosynthesis of siderophore group nonribosomal peptides
- H2O + Isochorismate => 2,3-Dihydro-2,3-dihydroxybenzoate + Pyruvate in the cytosol. isochorismatase (EC 3.3.2.1), encoded by WP_025478514.1 or WP_002312047.1 or HMPREF1348_RS13025 or HMPREF1348_RS14065 or WP_002300333.1 or WP_002373269.1.

Histone phosphorylation
- Protein serine <=> [Protein]-D-serine in the cytosol. [Protein]-L-serine epimerase, encoded by WP_002316225.1 or HMPREF1348_RS03865.
- ATP + Protein histidine => ADP + H+ + Protein N-pros-phosphohistidine in the cytosol. ATP:protein-L-histidine N(pi)-phosphotransferase, encoded by HMPREF1348_RS07130 or WP_002291355.1.

Limonene and pinene degradation
- cis-2-Methyl-5-isopropylhexa-2,5-dienal + H2O + NAD+ <=> cis-2-Methyl-5-isopropylhexa-2,5-dienoic acid + 2 H+ + NADH in the cytosol. cis-2-Methyl-5-isopropylhexa-2,5-dienal dehydrogenase, encoded by WP_002400462.1 or HMPREF1348_RS08700.
- H2O + NAD+ + trans-2-Methyl-5-isopropylhexa-2,5-dienal <=> 2 H+ + NADH + trans-2-Methyl-5-isopropylhexa-2,5-dienoic acid in the cytosol. trans-2-Methyl-5-isopropylhexa-2,5-dienal dehydrogenase, encoded by HMPREF1348_RS08700 or WP_002400462.1.

Primary amine metabolism
- H2O + N-Methyl-2-oxoglutaramate <=> 2-Oxoglutarate + methylammonium in the cytosol. N-Methyl-2-oxoglutaramate methylamidohydrolase, encoded by WP_002374631.1 or WP_025478289.1.

Unassigned
- H+ + Oxaloacetate => CO2 + Pyruvate in the cytosol. Oxaloacetate Decarboxylase (EC 1.1.1.38, 1.1.1.40, 4.1.1.-, 4.1.1.3), encoded by WP_002374283.1 or HMPREF1348_RS12115.
- ATP + D-glycerate => 3-Phospho-D-glycerate + ADP + H+ in the cytosol. ATP:(R)-Glycerate 3-Phosphotransferase Ec:2.7.1.31, encoded by WP_002374003.1 or HMPREF1348_RS11150 or HMPREF1348_RS09925 or HMPREF1348_RS12730 or WP_002373842.1.

Cyanoamino acid metabolism
- (Z)-Phenylacetaldehyde oxime <=> Benzyl cyanide + H2O in the cytosol. (Z)-phenylacetaldehyde-oxime hydro-lyase, encoded by HMPREF1348_RS11910 or WP_025478476.1.

Aminophosphonate metabolism
- H2O + Phosphonoacetaldehyde => Acetaldehyde + phosphate in the cytosol. phosphonoacetaldehyde hydrolase (EC 3.11.1.1), encoded by HMPREF1348_RS06430 or WP_002400352.1.

Oxidative phosphorylation
- H2O + Diphosphate => H+ + 2 phosphate in the cytosol. Inorganic Diphosphatase (EC 3.6.1.1), encoded by WP_002372303.1 or HMPREF1348_RS03630.

Porphyrin and chlorophyll metabolism
- H2O + Pheophorbide a <=> CO2 + methanol + Pyropheophorbide a in the cytosol. pheophorbide-a hydrolase (decarboxylating), encoded by HMPREF1348_RS07975 or WP_002373221.1.

Lipoate metabolism
- ATP + Lipoate <=> lipoyl-AMP(1-) + Diphosphate in the cytosol. RE1944 (EC 2.3.1.65), encoded by HMPREF1348_RS05530.

Isoquinoline alkaloid biosynthesis
- 1,2-Dehydroreticulinium + NADPH <=> NADP+ + (R)-Reticuline in the cytosol. (R)-reticuline:NADP+ oxidoreductase, encoded by E6A31_RS08320.

Carbon fixation in photosynthetic organisms
- H2O + Sedoheptulose 1,7-bisphosphate => phosphate + Sedoheptulose 7-phosphate in the cytosol. Sedoheptulose 1,7-bisphosphate 1-phosphohydrolase, encoded by HMPREF1348_RS11405.

Taurine and hypotaurine metabolism
- H2O + Hypotaurine + NAD+ <=> H+ + NADH + Taurine in the cytosol. Hypotaurine:NAD+ Oxidoreductase, encoded by gor.
- L-arginine + Taurine <=> Ornithine + Taurocyamine in the cytosol. L-arginine:taurine amidinotransferase, encoded by HMPREF1348_RS15420.

CoA catabolism
- N-[(R)-pantothenoyl]-L-cysteinate + ATP <=> N-((R)-4-Phosphopantothenoyl)-L-cysteine + ADP + H+ in the cytosol. ATP:Pantothenate 4-Phosphotransferase (EC 2.7.1.33), encoded by HMPREF1348_RS07505.

Bile acid synthesis
- NAD+ + 5beta-cholestane-3alpha,7alpha,26-triol <=> H+ + NADH + 3alpha,7alpha-dihydroxy-5beta-cholestan-26-al in the cytosol. Alcohol Dehydrogenase Bile Acid Biosynthesis, encoded by WP_002373847.1 or WP_025478510.1 or WP_025478432.1 or WP_002374227.1 or HMPREF1348_RS12015.